Vitamin B2 metabolism in Acinetobacter baumannii AB TG2031
Subsystem of AGORA2 Acinetobacter baumannii AB TG2031, a genome-scale metabolic model of Acinetobacter baumannii AB TG2031, version 2.01. It holds 13 reactions and 12 genes.

1. 3,4-Dihydroxy-2-butanone-4-phosphate synthase (DB4PS), EC 4.1.99.12
   D-ribulose 5-phosphate(2-) → 3,4-dihydroxy-2-butanone 4-phosphate + Formate + proton  (cytosol)
   Genes: 1221280.3."2010_6.peg or 1221280.3.599_6".peg

2. riboflavin synthase (RBFSa), EC 2.5.1.9
   4-(1-D-Ribitylamino)-5-aminouracil + 3,4-dihydroxy-2-butanone 4-phosphate → 6,7-Dimethyl-8-(1-D-ribityl)lumazine + 2 Water + hydrogenphosphate  (cytosol)
   Genes: 1221280.3.2009_8.peg

3. riboflavin synthase (RBFSb), EC 2.5.1.9
   2 6,7-Dimethyl-8-(1-D-ribityl)lumazine → 4-(1-D-Ribitylamino)-5-aminouracil + Riboflavin  (cytosol)
   Genes: 1221280.3.1814_10.peg

4. Riboflavin Kinase (RBFK), EC 2.7.1.26
   ATP + Riboflavin → ADP + FMN + proton  (cytosol)
   Genes: 1221280.3.2064_17_19.peg

5. FMN Adenylyltransferase (FMNAT), EC 2.7.7.2
   ATP + FMN + proton → Flavin adenine dinucleotide oxidized + Diphosphate  (cytosol)
   Genes: 1221280.3.2064_17_19.peg

6. FMN reductase (FMNRx), EC 1.5.1.29
   FMN + proton + Nicotinamide adenine dinucleotide - reduced → Reduced FMN + Nicotinamide adenine dinucleotide  (cytosol)
   Genes: B777_RS0117170

7. diaminohydroxyphosphoribosylaminopryrimidine deaminase (25drapp) (DHPPDA2), EC 3.5.4.26
   2,5-Diamino-6-(ribosylamino)-4-(3H)-pyrimidinone 5-phosphate + Water + proton → 5-Amino-6-(5-phosphoribosylamino)uracil + Ammonium  (cytosol)
   Genes: 1221280.3.1812_2_5.peg

8. 5-amino-6-(5-phosphoribosylamino)uracil reductase (APRAUR), EC 1.1.1.193
   5-Amino-6-(5-phosphoribosylamino)uracil + proton + Nicotinamide adenine dinucleotide phosphate - reduced → 5-Amino-6-(5-phosphoribitylamino)uracil + Nicotinamide adenine dinucleotide phosphate  (cytosol)
   Genes: 1221280.3.1812_2_5.peg

9. pyrimidine phosphatase (PMDPHT), EC 3.1.3.-
   5-Amino-6-(5-phosphoribitylamino)uracil + Water → 4-(1-D-Ribitylamino)-5-aminouracil + hydrogenphosphate  (cytosol)

10. GTP cyclohydrolase II (GTPCII), EC 3.5.4.25
   GTP + 3 Water → 2,5-Diamino-6-hydroxy-4-(5-phosphoribosylamino)-pyrimidine + Formate + 2 proton + Diphosphate  (cytosol)
   Genes: 1221280.3."2010_6.peg or 1221280.3.3241".peg

11. diaminohydroxyphosphoribosylaminopyrimidine deaminase (DHPPDA), EC 3.5.4.26
   2,5-Diamino-6-hydroxy-4-(5-phosphoribosylamino)-pyrimidine + Water + proton → 5-Amino-6-(5-phosphoribosylamino)uracil + Ammonium  (cytosol)
   Genes: B777_RS0109260 and B777_RS0109260

12. GTP diphosphokinase (GTPDPK), EC 2.7.6.5
   ATP + GTP → AMP + Guanosine 3-diphosphate 5-triphosphate + proton  (cytosol)
   Genes: B777_RS0101440 or B777_RS0114630

13. 5-Nucleotidase (dTMP) (NTD5_a), EC 3.1.3.35, 3.1.3.5, 3.1.3.89
   Water + NMN → hydrogenphosphate + N-Ribosylnicotinamide  (cytosol)
   Genes: B777_RS0117945

Genes: 1221280.3.1812_2_5.peg, 1221280.3."2010_6.peg, 1221280.3.599_6".peg, B777_RS0109260, 1221280.3.2064_17_19.peg, B777_RS0117170, 1221280.3.3241".peg, B777_RS0101440, B777_RS0114630, B777_RS0117945, 1221280.3.2009_8.peg, 1221280.3.1814_10.peg